1-Acyl-sn-glycero-3-phosphoglycerol (N-C18:0) metabolism (SMP0698951)

Organism: Yersinia bercovieri
Category: Metabolite Pathway / Metabolic
Propagated by homology from SMP0653507

Description
The metabolism of 1-Acyl-sn-glycero-3-phosphoethanolamine compounds represents a tightly coordinated sequence of biosynthetic and degradative processes that connect lipid metabolism with central carbon pathways such as glycolysis. The pathway typically begins with the formation of glycerol 3-phosphate, generated through the NADPH-dependent reduction of dihydroxyacetone phosphate (DHAP) by glycerol-3-phosphate dehydrogenase, linking the lipid pathway to glycolytic intermediates. This glycerol 3-phosphate then serves as a foundational scaffold for phospholipid biosynthesis. In the first acylation step, glycerol-3-phosphate acyltransferase transfers an acyl group from a corresponding acyl-CoA (such as lauroyl-, myristoyl-, or palmitoyl-CoA) to the sn-1 position, producing a lysophosphatidic acid (LysoPA) species. A second acyl chain, typically unsaturated, is added at the sn-2 position by 1-acylglycerol-3-phosphate O-acyltransferase, forming a fully acylated phosphatidic acid (PA). This PA is then activated by CDP-diglyceride synthetase using cytidine triphosphate (CTP) to yield CDP-diacylglycerol (CDP-DG), a key intermediate in the biosynthesis of phospholipids. Through the action of phosphatidylserine synthase, L-serine is incorporated to form phosphatidylserine (PS), which is subsequently decarboxylated by phosphatidylserine decarboxylase to produce phosphatidylethanolamine (PE). This PE can then undergo N-acylation of its ethanolamine headgroup, catalyzed by phospholipase A1, which transfers an additional acyl group (often saturated) from an acyl-CoA to form 1-Acyl-sn-glycero-3-phosphoethanolamine (N-acyl-PE). At this point, the N-acyl-PE molecule may function as a membrane-associated signaling or structural lipid. However, it can also be routed back into central metabolism. Glycerophosphoryl diester phosphodiesterase hydrolyzes the compound to yield 1-acyl-sn-glycerol 3-phosphate, ethanolamine, and a proton. The liberated ethanolamine is further catabolized by ethanolamine ammonia-lyase, which converts it into acetaldehyde and ammonia. Acetaldehyde is then oxidized by acetaldehyde dehydrogenase in the presence of NAD⁺ and Coenzyme A to form acetyl-CoA, a core metabolic intermediate that feeds directly into the TCA cycle or glycolysis via the acetyl-CoA.